One subsystem of AGORA2 Streptococcus mutans 11A1, a genome-scale metabolic model of Streptococcus mutans 11A1, version 2.01: 5 reactions and 9 genes.

1. acetolactate decarboxylase, EC 4.1.1.5
   (S)-2-Acetolactate + proton → (R)-Acetoin + Carbon dioxide  (cytosol)
   Genes: budA or SMU3_RS09140

2. acetoin dehydrogenase complex, EC 2.3.1.190
   (R)-Acetoin + Coenzyme A + Nicotinamide adenine dinucleotide ⇌ Acetaldehyde + Acetyl-CoA + proton + Nicotinamide adenine dinucleotide - reduced  (cytosol)
   Genes: SMU3_RS04625 and SMU3_RS00255 and SMU3_RS03120 and SMU3_RS03115

3. R R butanediol dehydrogenase, EC 1.1.1.4
   R R 2 3 Butanediol + Nicotinamide adenine dinucleotide ⇌ (R)-Acetoin + proton + Nicotinamide adenine dinucleotide - reduced  (cytosol)
   Genes: SMU3_RS00850

4. acyl-CoA dehydrogenase (butanoyl-CoA), EC 1.3.8.1
   crotonoyl-CoA(4-) + proton + Nicotinamide adenine dinucleotide - reduced ⇌ Butanoyl-CoA + Nicotinamide adenine dinucleotide  (cytosol)
   Genes: SMU3_RS07830

5. succinate-semialdehyde dehydrogenase (NAD), reversible, EC 1.2.1.16, 1.2.1.24
   Water + Nicotinamide adenine dinucleotide + Succinic semialdehyde ⇌ 2 proton + Nicotinamide adenine dinucleotide - reduced + Succinate  (cytosol)
   Genes: SMU3_RS05785

Genes: budA, SMU3_RS09140, SMU3_RS07830, SMU3_RS04625, SMU3_RS00255, SMU3_RS03120, SMU3_RS03115, SMU3_RS00850, SMU3_RS05785

Subsystem: Butanoate metabolism